One subsystem of KBase model GCF_000092985.1, a genome-scale metabolic model of Nocardiopsis dassonvillei subsp. dassonvillei DSM 43111: 6 reactions and 9 genes.
The model file names no subsystems; reactions are grouped by the subsystem or pathway that their identifiers have in BiGG, VMH, KEGG or MetaCyc, so a group may be only a fragment of its pathway.

reaction | equation | compartment | EC | gene rule | PMID
D-erythrose 4-phosphate:NAD+ oxidoreductase | H2O + NAD + D-Erythrose4-phosphate → NADH + 2 H+ + 4-Phosphoerythronate | cytosol | 1.2.1.72 | NDAS_RS14835 | -
Pyridoxamine-5'-phosphate:oxygen oxidoreductase (deaminating) | H2O + O2 + Pyridoxamine phosphate → NH3 + Pyridoxal phosphate + H2O2 | cytosol | 1.4.3.5 | NDAS_RS20605 and NDAS_RS13905 and NDAS_RS08695 | -
O-Phospho-4-hydroxy-L-threonine phospho-lyase (adding water) | H2O + 4-(Phosphonooxy)-threonine → Phosphate + 4-Hydroxy-L-threonine | cytosol | 4.2.3.1 | NDAS_RS01620 and NDAS_RS20780 | -
Pyridoxal 5-phosphate synthase | L-Glutamine + Glyceraldehyde3-phosphate + D-Ribulose5-phosphate → 3 H2O + Phosphate + Pyridoxal phosphate + L-Glutamate + H+ | cytosol | - | NDAS_RS04110 or NDAS_RS04105 | -
O-Phospho-4-hydroxy-L-threonine:2-oxoglutarate aminotransferase | 2-Oxoglutarate + 4-(Phosphonooxy)-threonine ⇌ L-Glutamate + 2-Oxo-3-hydroxy-4-phosphobutanoate | cytosol | 2.6.1.52 | NDAS_RS20620 | -
Pyridoxine 5-phosphate:oxygen oxidoreductase (deaminating) | O2 + Pyridoxine phosphate → Pyridoxal phosphate + H2O2 | cytosol | 1.4.3.5 | NDAS_RS20605 and NDAS_RS13905 and NDAS_RS08695 | -

Subsystem: Vitamin B6 metabolism